One subsystem of gh2_transposed_filled_constrained (YahyaFarooqi/AntiGEM), a genome-scale metabolic model of Bacillus subtilis subsp. subtilis str. 168: 15 reactions and 14 genes.
The model file names no subsystems; reactions are grouped by the subsystem or pathway that their identifiers have in BiGG, VMH, KEGG or MetaCyc, so a group may be only a fragment of its pathway.

1. Acyl CoA dehydrogenase  isobutyryl CoA, EC 1.3.99.2
   2 Isobutyryl-CoA + O2 => 2 2-Methylprop-2-enoyl-CoA + 2 H2O  (cytosol)
   Genes: ydbM [BSU04520] or ldeJ [BSU18260] or fadE [BSU32820]
   MetaNetX MNXR95362

2. Dihydroxy-acid dehydratase (2,3-dihydroxy-3-methylbutanoate), EC 4.2.1.9
   (R)-2,3-Dihydroxy-3-methylbutanoate => 3-Methyl-2-oxobutanoate + H2O  (cytosol)
   Genes: ilvD [BSU21870]
   Rhea 24810, 24811; KEGG R04441; MetaNetX MNXR97358

3. 2-isopropylmalate synthase, EC 2.3.3.13
   3-Methyl-2-oxobutanoate + Acetyl-CoA + H2O => 3-Carboxy-3-hydroxy-4-methylpentanoate + CoA + H+  (cytosol)
   Genes: leuA [BSU28280]
   Rhea 21527, 21525; KEGG R01213; MetaNetX MNXR100879

4. 2-isopropylmalate hydratase, EC 4.2.1.33
   2-Isopropylmaleate + H2O <=> 3-Carboxy-3-hydroxy-4-methylpentanoate  (cytosol)
   Genes: leuC [BSU28260] and leuD [BSU28250]
   Rhea 16293, 16295; KEGG R03968; MetaNetX MNXR100826

5. Valine transaminase, EC 2.6.1.42, 2.6.1.6
   2-Oxoglutarate + L-Valine <=> 3-Methyl-2-oxobutanoate + L-Glutamate  (cytosol)
   Genes: ilvK [BSU38550] or ilvE [BSU02390]
   Rhea 24813, 24816; KEGG R01214; MetaNetX MNXR96230

6. Isoleucine transaminase, EC 2.6.1.42
   2-Oxoglutarate + L-Isoleucine <=> (S)-3-Methyl-2-oxopentanoate + L-Glutamate  (cytosol)
   Genes: ilvE [BSU02390] or ilvK [BSU38550]
   Rhea 24803, 24802; KEGG R02199; MetaNetX MNXR96228

7. Leucine transaminase, EC 2.6.1.42, 2.6.1.6, 2.6.1.67
   2-Oxoglutarate + L-Leucine <=> 4-Methyl-2-oxopentanoate + L-Glutamate  (cytosol)
   Genes: ilvK [BSU38550] or ilvE [BSU02390]
   Rhea 18323, 18324; KEGG R01090; MetaNetX MNXR96229

8. 3-isopropylmalate dehydrogenase, EC 1.1.1.85
   3-Carboxy-2-hydroxy-4-methylpentanoate + NAD+ => 3-Carboxy-4-methyl-2-oxopentanoate + H+ + NADH  (cytosol)
   Genes: leuB [BSU28270]
   Rhea 10894, 10893; KEGG R04426; MetaNetX MNXR100878

9. 2-Oxo-4-methyl-3-carboxypentanoate decarboxylation, EC 1.1.1.85
   3-Carboxy-4-methyl-2-oxopentanoate + H+ => 4-Methyl-2-oxopentanoate + CO2  (cytosol)
   Rhea 25078, 25080; KEGG R01652; MetaNetX MNXR102180

10. 3-isopropylmalate dehydratase, EC 4.2.1.33
   3-Carboxy-2-hydroxy-4-methylpentanoate <=> 2-Isopropylmaleate + H2O  (cytosol)
   Genes: leuC [BSU28260] and leuD [BSU28250]
   Rhea 10679, 10677; KEGG R04001; MetaNetX MNXR100827

11. Ketol-acid reductoisomerase (2,3-dihydroxy-3-methylbutanoate), EC 1.1.1.86, 1.1.1.383
   (R)-2,3-Dihydroxy-3-methylbutanoate + NADP+ <=> (S)-2-Acetolactate + H+ + NADPH  (cytosol)
   Genes: ilvC [BSU28290]
   Rhea 22070, 22068; KEGG R04439; MetaNetX MNXR97523

12. Acetolactate synthase, EC 2.2.1.6
   H+ + 2 Pyruvate => (S)-2-Acetolactate + CO2  (cytosol)
   Genes: (ilvB [BSU28310] and ilvH [BSU28300]) or alsS [BSU36010]
   Rhea 25252, 25251; KEGG R00226; MetaNetX MNXR95271

13. 2-aceto-2-hydroxybutanoate synthase, EC 2.2.1.6
   2-Oxobutanoate + H+ + Pyruvate => (S)-2-Aceto-2-hydroxybutanoate + CO2  (cytosol)
   Genes: alsS [BSU36010] or (ilvB [BSU28310] and ilvH [BSU28300])
   Rhea 27657, 27655; KEGG R08648; MetaNetX MNXR95260

14. Ketol-acid reductoisomerase (2-Acetolactate), EC 1.1.1.86
   (S)-2-Aceto-2-hydroxybutanoate + H+ + NADPH <=> (R)-2,3-Dihydroxy-3-methylpentanoate + NADP+  (cytosol)
   Genes: ilvC [BSU28290]
   Rhea 13496, 13494; MetaNetX MNXR100902

15. Dihydroxy-acid dehydratase (2,3-dihydroxy-3-methylpentanoate), EC 4.2.1.9
   (R)-2,3-Dihydroxy-3-methylpentanoate => (S)-3-Methyl-2-oxopentanoate + H2O  (cytosol)
   Genes: ilvD [BSU21870]
   Rhea 27694, 27696; KEGG R05070; MetaNetX MNXR97359

Genes: ydbM, ldeJ, fadE, ilvD, ilvE, ilvK, leuB, leuA, leuC, leuD, ilvC, ilvB, ilvH, alsS

Subsystem: Valine, leucine, and isoleucine metabolism